1437453.6 (emmamglass/ProbioticsAndWomensHealth): Metabolism of xenobiotics by cytochrome P450
Organism: Streptomyces leeuwenhoekii
21 reactions and 14 genes.
The model file names no subsystems; reactions are grouped by the subsystem or pathway that their identifiers have in BiGG, VMH, KEGG or MetaCyc, so a group may be only a fragment of its pathway.
The model names genes by KEGG entries, such as cthd:CDO33_11240. These are probably homologs, not this organism's own genes.

reaction | equation | compartment | EC | gene rule | PMID
Trichloroethanol:NAD+ oxidoreductase | Chloral hydrate + NADH + H+ ⇌ Trichloroethanol + H2O + NAD | cytosol | 1.1.1.1 | cthd:CDO33_11240 or ret:RHE_CH00460 or sle:sle_65540 or sle:sle_54110 or msm:MSMEG_6616 or esi:Exig_1536 or sma:SAVERM_5335 or lbj:LBJ_2359 or mdx:BTO20_12475 | -
glutathione-S-transferase | 2,3-Epoxyaflatoxin B1 + GSH ⇌ Aflatoxin B1exo-8,9-epoxide-GSH | cytosol | 2.5.1.18 | hsi:BOX17_13615 or app:CAP2UW1_3233 or nfe:HUT17_02380 or abs:AZOBR_p1130155 | -
1,1-Dichloroethylene-Epoxide:Glutathione S-(Chloroepoxyethyl)Transferase [2-(S-Glutathionyl)Acetyl-Chloride-Forming] | 2,2-Dichlorooxirane + GSH ⇌ 2-(S-Glutathionyl)acetyl chloride + H+ + Cl- | cytosol | 2.5.1.18 | hsi:BOX17_13615 or app:CAP2UW1_3233 or nfe:HUT17_02380 or abs:AZOBR_p1130155 | -
Trichloroethene:Glutathione S-(1,2-Dichlorovinyl)Transferase | TCE + GSH ⇌ DCVG + H+ + Cl- | cytosol | 2.5.1.18 | hsi:BOX17_13615 or app:CAP2UW1_3233 or nfe:HUT17_02380 or abs:AZOBR_p1130155 | -
2-(S-Glutathionyl)Acetyl-Chloride:Glutathione 2-(S-Glutathionyl)Acetyltransferase | GSH + 2-(S-Glutathionyl)acetyl chloride ⇌ 2-(S-Glutathionyl)acetyl glutathione + H+ + Cl- | cytosol | 2.5.1.18 | hsi:BOX17_13615 or app:CAP2UW1_3233 or nfe:HUT17_02380 or abs:AZOBR_p1130155 | -
Chloroacetyl-Chloride:Glutathione S-Chloroacetyltransferase | Chloroacetyl chloride + GSH ⇌ S-(2-Chloroacetyl)glutathione + H+ + Cl- | cytosol | 2.5.1.18 | hsi:BOX17_13615 or app:CAP2UW1_3233 or nfe:HUT17_02380 or abs:AZOBR_p1130155 | -
1-Nitro-5-Hydroxy-6-Glutathionyl-5,6-Dihydronaphthalene Glutathione-Lyase (Epoxide-Forming) | 1-Nitronaphthalene-5,6-oxide + GSH ⇌ 1-Nitro-5-hydroxy-6-glutathionyl-5,6-dihydronaphthalene | cytosol | 2.5.1.18 | hsi:BOX17_13615 or app:CAP2UW1_3233 or nfe:HUT17_02380 or abs:AZOBR_p1130155 | -
1-Nitro-7-Hydroxy-8-Glutathionyl-7,8-Dihydronaphthalene Glutathione-Lyase (Epoxide-Forming) | 1-Nitronaphthalene-7,8-oxide + GSH ⇌ 1-Nitro-7-hydroxy-8-glutathionyl-7,8-dihydronaphthalene | cytosol | 2.5.1.18 | hsi:BOX17_13615 or app:CAP2UW1_3233 or nfe:HUT17_02380 or abs:AZOBR_p1130155 | -
2,3-Dihydro-2-S-Glutathionyl-3-Hydroxy Bromobenzene Glutathione-Lyase (Epoxide-Forming) | Bromobenzene-2,3-oxide + GSH ⇌ 2,3-Dihydro-2-S-glutathionyl-3-hydroxy bromobenzene | cytosol | 2.5.1.18 | hsi:BOX17_13615 or app:CAP2UW1_3233 or nfe:HUT17_02380 or abs:AZOBR_p1130155 | -
7,8-dihydro-7-hydroxy-8-S-glutathionyl-benzo[a]pyrene hydrolase | Benzo[a]pyrene-cis-7,8-dihydrodiol + GSH ⇌ 7,8-Dihydro-7-hydroxy-8-S-glutathionyl-benzo[a]pyrene + H2O | cytosol | 2.5.1.18 | hsi:BOX17_13615 or app:CAP2UW1_3233 or nfe:HUT17_02380 or abs:AZOBR_p1130155 | -
(1S)-Hydroxy-(2S)-Glutathionyl-1,2-Dihydronaphthalene Glutathione-Lyase (Epoxide-Forming) | (1S,2R)-Naphthalene epoxide + GSH ⇌ (1S)-Hydroxy-(2S)-glutathionyl-1,2-dihydronaphthalene | cytosol | 2.5.1.18 | hsi:BOX17_13615 or app:CAP2UW1_3233 or nfe:HUT17_02380 or abs:AZOBR_p1130155 | -
S-(2,2-Dichloro-1-Hydroxy)Ethyl-Glutathione 2,2-Dichloroacetaldehyde-Lyase (Glutathione-Forming) | 2,2-Dichloroacetaldehyde + GSH ⇌ S-(2,2-Dichloro-1-hydroxy)ethyl glutathione | cytosol | 2.5.1.18 | hsi:BOX17_13615 or app:CAP2UW1_3233 or nfe:HUT17_02380 or abs:AZOBR_p1130155 | -
4,5-Dihydro-4-Hydroxy-5-S-Glutathionyl-Benzo[A]Pyrene Glutathione-Lyase (Epoxide-Forming) | Benzo[a]pyrene-4,5-oxide + GSH ⇌ 4,5-Dihydro-4-hydroxy-5-S-glutathionyl-benzo[a]pyrene | cytosol | 2.5.1.18 | hsi:BOX17_13615 or app:CAP2UW1_3233 or nfe:HUT17_02380 or abs:AZOBR_p1130155 | -
2-Bromoacetaldehyde:Glutathione S-(Formylmethyl)Transferase | 2-Bromoacetaldehyde + GSH ⇌ HBr + S-(Formylmethyl)glutathione + H+ | cytosol | 2.5.1.18 | hsi:BOX17_13615 or app:CAP2UW1_3233 or nfe:HUT17_02380 or abs:AZOBR_p1130155 | -
1,2-Dibromoethane:Glutathione Ethylenetransferase | 1,2-Dibromoethane + GSH ⇌ Glutathione episulfonium ion + H+ + 2 HBr | cytosol | 2.5.1.18 | hsi:BOX17_13615 or app:CAP2UW1_3233 or nfe:HUT17_02380 or abs:AZOBR_p1130155 | -
(1R)-Glutathionyl-(2R)-Hydroxy-1,2-Dihydronaphthalene Glutathione-Lyase (Epoxide-Forming) | GSH + (1S,2R)-Naphthalene epoxide ⇌ (1R)-Glutathionyl-(2R)-hydroxy-1,2-dihydronaphthalene | cytosol | 2.5.1.18 | hsi:BOX17_13615 or app:CAP2UW1_3233 or nfe:HUT17_02380 or abs:AZOBR_p1130155 | -
3,4-Dihydro-3-Hydroxy-4-S-Glutathionyl Bromobenzene Glutathione-Lyase (Epoxide-Forming) | Bromobenzene-3,4-oxide + GSH ⇌ 3,4-Dihydro-3-hydroxy-4-S-glutathionyl bromobenzene | cytosol | 2.5.1.18 | hsi:BOX17_13615 or app:CAP2UW1_3233 or nfe:HUT17_02380 or abs:AZOBR_p1130155 | -
1-Nitro-5-Glutathionyl-6-Hydroxy-5,6-Dihydronaphthalene Glutathione-Lyase (Epoxide-Forming) | GSH + 1-Nitronaphthalene-5,6-oxide ⇌ 1-Nitro-5-glutathionyl-6-hydroxy-5,6-dihydronaphthalene | cytosol | 2.5.1.18 | hsi:BOX17_13615 or app:CAP2UW1_3233 or nfe:HUT17_02380 or abs:AZOBR_p1130155 | -
(1R)-Hydroxy-(2R)-Glutathionyl-1,2-Dihydronaphthalene Glutathione-Lyase (Epoxide-Forming) | (1R,2S)-Naphthalene epoxide + GSH ⇌ (1R)-Hydroxy-(2R)-glutathionyl-1,2-dihydronaphthalene | cytosol | 2.5.1.18 | hsi:BOX17_13615 or app:CAP2UW1_3233 or nfe:HUT17_02380 or abs:AZOBR_p1130155 | -
1-Nitro-7-Glutathionyl-8-Hydroxy-7,8-Dihydronaphthalene Glutathione-Lyase (Epoxide-Forming) | GSH + 1-Nitronaphthalene-7,8-oxide ⇌ 1-Nitro-7-glutathionyl-8-hydroxy-7,8-dihydronaphthalene | cytosol | 2.5.1.18 | hsi:BOX17_13615 or app:CAP2UW1_3233 or nfe:HUT17_02380 or abs:AZOBR_p1130155 | -
1,2-Dihydronaphthalene-1,2-diol dehydrogenase | 1,2-Dihydronaphthalene-1,2-diol + NADP → NADPH + H+ + 1,2-Naphthalenediol | cytosol | 1.3.1.20 | pta:HPL003_12505 | -

Genes: cthd:CDO33_11240, ret:RHE_CH00460, sle:sle_65540, sle:sle_54110, msm:MSMEG_6616, esi:Exig_1536, sma:SAVERM_5335, lbj:LBJ_2359, mdx:BTO20_12475, hsi:BOX17_13615, app:CAP2UW1_3233, nfe:HUT17_02380, abs:AZOBR_p1130155, pta:HPL003_12505